# Cardiolipin Biosynthesis CL(20:3(11Z,14Z,17Z)/18:0/22:6(4Z,7Z,10Z,13Z,16Z,19Z)/22:6(4Z,7Z,10Z,13Z,16Z,19Z)) (SMP0238535)

Organism: Homo sapiens
Category: Metabolite Pathway / Metabolic

## Reactions among these elements
1. Dihydroxyacetone phosphate + NADH => Glycerol 3-phosphate + NAD; catalyst: Glycerol-3-phosphate dehydrogenase [NAD(+)], cytoplasmic (GPD1)

## Proteins
Glycerol-3-phosphate dehydrogenase [NAD(+)], cytoplasmic (GPD1, P21695); 1-Acyl-sn-glycerol-3-phosphate acyltransferase epsilon (AGPAT5, Q9NUQ2); Phosphatidate cytidylyltransferase 2 (CDS2, O95674); CDP-diacylglycerol--glycerol-3-phosphate 3-phosphatidyltransferase, mitochondrial (PGS1, Q32NB8); Phosphatidylglycerophosphatase and protein-tyrosine phosphatase 1 (PTPMT1, Q8WUK0); Cardiolipin synthase (CRLS1, Q9UJA2); Glycerol-3-phosphate acyltransferase

## Genes in the diagram
GPAM

## Metabolites
CDP-DG(22:6(4Z,7Z,10Z,13Z,16Z,19Z)/22:6(4Z,7Z,10Z,13Z,16Z,19Z)); Coenzyme A; Cytidine monophosphate; Cytidine triphosphate; Dihydroxyacetone phosphate; Eicosatrienoyl-CoA; Glycerol 3-phosphate; Hydrogen Ion; NAD; NADH; PG(16:0/16:0); Phosphate; Pyrophosphate; Stearoyl-CoA; Water

## Summary
Cardiolipin (CL) is an important component of the inner mitochondrial membrane where it constitutes about 20% of the total lipid composition. It is essential for the optimal function of numerous enzymes that are involved in mitochondrial energy metabolism (Wikipedia). Cardiolipin biosynthesis occurs mainly in the mitochondria, but there also exists an alternative synthesis route for CDP-diacylglycerol that takes place in the endoplasmic reticulum. This second route may supplement this pathway. All membrane-localized enzymes are coloured dark green in the image. First, dihydroxyacetone phosphate (or glycerone phosphate) from glycolysis is used by the cytosolic enzyme glycerol-3-phosphate dehydrogenase [NAD(+)] to synthesize sn-glycerol 3-phosphate. Second, the mitochondrial outer membrane enzyme glycerol-3-phosphate acyltransferase esterifies an acyl-group to the sn-1 position of sn-glycerol 3-phosphate to form 1-acyl-sn-glycerol 3-phosphate (lysophosphatidic acid or LPA). Third, the enzyme 1-acyl-sn-glycerol-3-phosphate acyltransferase converts LPA into phosphatidic acid (PA or 1,2-diacyl-sn-glycerol 3-phosphate) by esterifying an acyl-group to the sn-2 position of the glycerol backbone. PA is then transferred to the inner mitochondrial membrane to continue cardiolipin synthesis. Fourth, magnesium-dependent phosphatidate cytidylyltransferase catalyzes the conversion of PA into CDP-diacylglycerol. Fifth, CDP-diacylglycerol--glycerol-3-phosphate 3-phosphatidyltransferase synthesizes phosphatidylglycerophosphate (PGP). Sixth, phosphatidylglycerophosphatase and protein-tyrosine phosphatase dephosphorylates PGP to form phosphatidylglycerol (PG). Last, cardiolipin synthase catalyzes the synthesis of cardiolipin by transferring a phosphatidyl group from a second CDP-diacylglycerol to PG. It requires a divalent metal cation cofactor.

## References
PMID 16678169, PMID 21173190, PMID 22409430, PMID 18238778, PMID 16460752, PMID 24549054, PMID 7772607, PMID 14702039, PMID 17974005